One subsystem of filtered-Reactions.tbl (DriesClose/Validation-PaRMMoSaHN), a genome-scale metabolic model of an organism or community that the file does not name: 3 reactions and 1 gene.

reaction | equation | compartment | EC | gene rule | PMID
3-oxoadipate:NAD+ oxidoreductase | H+ + NADH + Maleylacetate => NAD + 3-Oxoadipate | cytosol | 1.3.1.32 | OCPOBL_13455 | -
3-oxoadipate:NADP+ oxidoreductase | H+ + NADPH + Maleylacetate => NADP + 3-Oxoadipate | cytosol | 1.3.1.32 | OCPOBL_13455 | -
maleylacetate reductase | H+ + NADH + 5-Methylmaleylacetate => NAD + 2-Methyl-3-oxoadipate | cytosol | 1.3.1.32 | OCPOBL_13455 | -

Subsystem: 4-aminophenol degradation